# Cardiolipin Biosynthesis CL(a-13:0/i-18:0/18:2(9Z,11Z)/i-17:0)[rac] (SMP0460376)

Organism: Homo sapiens
Category: Metabolite Pathway / Metabolic

## Description
Cardiolipin (CL) is an important component of the inner mitochondrial membrane where it constitutes about 20% of the total lipid composition. It is essential for the optimal function of numerous enzymes that are involved in mitochondrial energy metabolism (Wikipedia). Cardiolipin biosynthesis occurs mainly in the mitochondria, but there also exists an alternative synthesis route for CDP-diacylglycerol that takes place in the endoplasmic reticulum. This second route may supplement this pathway. All membrane-localized enzymes are coloured dark green in the image. First, dihydroxyacetone phosphate (or glycerone phosphate) from glycolysis is used by the cytosolic enzyme glycerol-3-phosphate dehydrogenase [NAD(+)] to synthesize sn-glycerol 3-phosphate. Second, the mitochondrial outer membrane enzyme glycerol-3-phosphate acyltransferase esterifies an acyl-group to the sn-1 position of sn-glycerol 3-phosphate to form 1-acyl-sn-glycerol 3-phosphate (lysophosphatidic acid or LPA). Third, the enzyme 1-acyl-sn-glycerol-3-phosphate acyltransferase converts LPA into phosphatidic acid (PA or 1,2-diacyl-sn-glycerol 3-phosphate) by esterifying an acyl-group to the sn-2 position of the glycerol backbone. PA is then transferred to the inner mitochondrial membrane to continue cardiolipin synthesis. Fourth, magnesium-dependent phosphatidate cytidylyltransferase catalyzes the conversion of PA into CDP-diacylglycerol. Fifth, CDP-diacylglycerol--glycerol-3-phosphate 3-phosphatidyltransferase synthesizes phosphatidylglycerophosphate (PGP). Sixth, phosphatidylglycerophosphatase and protein-tyrosine phosphatase dephosphorylates PGP to form phosphatidylglycerol (PG). Last, cardiolipin synthase catalyzes the synthesis of cardiolipin by transferring a phosphatidyl group from a second CDP-diacylglycerol to PG. It requires a divalent metal cation cofactor.

## Reactions among these elements
1. Dihydroxyacetone phosphate + NADH => Glycerol 3-phosphate + NAD; enzyme: Glycerol-3-phosphate dehydrogenase [NAD(+)], cytoplasmic (GPD1)
2. Anteisotridecanoyl-CoA + Glycerol 3-phosphate => Coenzyme A + LysoPA(a-13:0/0:0); enzyme: Glycerol-3-phosphate acyltransferase (GPAM)
3. LysoPA(a-13:0/0:0) + Isooctadecanoyl-CoA => PA(a-13:0/i-18:0) + Coenzyme A; enzyme: 1-Acyl-sn-glycerol-3-phosphate acyltransferase epsilon (AGPAT5)
4. Cytidine triphosphate + PA(a-13:0/i-18:0) => Pyrophosphate + CDP-DG(a-13:0/i-18:0); enzyme: Phosphatidate cytidylyltransferase 2 (CDS2)
5. CDP-DG(a-13:0/i-18:0) + Glycerol 3-phosphate => PGP(a-13:0/i-18:0) + Cytidine monophosphate; enzyme: CDP-diacylglycerol--glycerol-3-phosphate 3-phosphatidyltransferase, mitochondrial (PGS1)

## Proteins
Glycerol-3-phosphate dehydrogenase [NAD(+)], cytoplasmic (GPD1, P21695); 1-Acyl-sn-glycerol-3-phosphate acyltransferase epsilon (AGPAT5, Q9NUQ2); Phosphatidate cytidylyltransferase 2 (CDS2, O95674); CDP-diacylglycerol--glycerol-3-phosphate 3-phosphatidyltransferase, mitochondrial (PGS1, Q32NB8); Phosphatidylglycerophosphatase and protein-tyrosine phosphatase 1 (PTPMT1, Q8WUK0); Cardiolipin synthase (CRLS1, Q9UJA2); Glycerol-3-phosphate acyltransferase

## Genes in the diagram
GPAM

## Metabolites
Anteisotridecanoyl-CoA; CDP-DG(18:2(9Z,11Z)/i-17:0); CDP-DG(a-13:0/i-18:0); Coenzyme A; Cytidine monophosphate; Cytidine triphosphate; Dihydroxyacetone phosphate; Glycerol 3-phosphate; Hydrogen Ion; Isooctadecanoyl-CoA; LysoPA(a-13:0/0:0); NAD; NADH; PA(a-13:0/i-18:0); PG(16:0/16:0); PGP(a-13:0/i-18:0); Phosphate; Pyrophosphate; Water

## References
PMID 16678169, PMID 21173190, PMID 22409430, PMID 18238778, PMID 16460752, PMID 24549054, PMID 7772607, PMID 14702039, PMID 17974005